iTri101 (Robaina/cgem_galapagos): Biomass
Organism: an organism or community that the file does not name
10 reactions and 1 gene.

- 7.26964 1 2-Diacyl-3-beta-D-galactosyl-sn-glycerol (n-C14 1) + 0.750106 1 2-Diacyl-3-beta-D-galactosyl-sn-glycerol (n-C14) + 9.02017 1 2-Diacyl-3-beta-D-galactosyl-sn-glycerol (n-C16) + 0.544263 1 2-Diacyl-3-beta-D-galactosyl-sn-glycerol (n-C16 1) + 0.242911 1 2-Diacyl-3-beta-D-galactosyl-sn-glycerol (n-C18) + 2.251 1 2-Diacyl-3-beta-D-galactosyl-sn-glycerol (n-C18 1) + 1.0739 1 2-Diacyl-3-beta-D-galactosyl-sn-glycerol (n-C18 2) + 0.582561 1 2-Diacyl-3-beta-D-galactosyl-sn-glycerol (n-C18 3) -> 1_2-Diacyl-3-beta-D-galactosyl-sn-glycerol in the cytosol. biomass_12dgr, no gene assigned.
- 0.125 1_2-Diacyl-3-beta-D-galactosyl-sn-glycerol + 0.606 Digalactosyl-diacylglycerol + 0.166 sulfoquinovosyldiacylglycerol + 0.103 phosphatidylglycerol -> Tery Lipid Based on FA in the cytosol. biomass_lipid, encoded by BIOMASS.
- 0.008573 Coenzyme_A + 0.003736 AcCoA + 0.001715 AMP + 0.01592 NAD+ + 0.0005083 NADH + 1.286e-05 NADP+ + 0.0007349 NADPH + 0.001408 Succinyl-CoA + 0.459367 carbohydrate + 0.00021165 protein + 0.00388709 Tery Lipid Based on FA + 0.002876 RNA + 0.00139171 DNA + 0.0263707 (3Z)-phycoerythrobilin + 0.00998734 chlorophyll_a + 0.0695673 cyanophycin_dimer + 0.001076 5-10-Methylenetetrahydrofolate + 0.001076 10-Formyltetrahydrofolate + 0.001041 FAD + 544 ATP + 544 Water + 0.0444975 (2R,3Z)-phycocyanobilin -> Biomass: total + 544 Inorganic Phosphate + 544 H+ + 544 ADP in the cytosol. biomass, encoded by BIOMASS.
- 1.748 Glycogen C6H10O5 + 0.01531 UDP-glucose -> carbohydrate in the cytosol. Carbohydrate Formation, encoded by BIOMASS.
- 14.9939 Digalactosyl-diacylglycerol (n-c14 1) + 1.54713 Digalactosyl-diacylglycerol_(n-C14) + 18.6045 Digalactosyl-diacylglycerol_(n-C16) + 1.12257 Digalactosyl-diacylglycerol (n-C16 1) + 0.501015 Digalactosyl-diacylglycerol_(n-C18) + 4.64278 Digalactosyl-diacylglycerol (n-C18 1) + 2.21497 Digalactosyl-diacylglycerol (n-C18 2) + 1.20156 Digalactosyl-diacylglycerol (n-C18 3) -> Digalactosyl-diacylglycerol in the cytosol. biomass_dgdgc, encoded by BIOMASS.
- 100 ATP + 100 Water + 32.9283 dATP + 17.0717 dGTP + 17.0717 dCTP + 32.9283 dTTP -> DNA + 100 ADP + 100 H+ + 100 Inorganic Phosphate + 100 Inorganic Diphosphate in the cytosol. DNA Formation, encoded by BIOMASS.
- 19.9136 Phosphatidylglycerol_ditetradecenoyl + 2.05475 Phosphatidylglycerol_ditetradecanoyl + 24.7088 Phosphatidylglycerol_dihexadecanoyl + 1.49089 Phosphatidylglycerol_dihexadec-9-enoyl + 0.665402 Phosphatidylglycerol_dioctadecanoyl + 6.16611 Phosphatidylglycerol_dioctadec-11-enoyl + 2.94172 Phosphatidylglycerol (dioctadec-9-12-dienoyl n-C18 2) + 1.5958 Phosphatidylglycerol (dioctadec-9-12-15-trienoyl n-C18 3) -> phosphatidylglycerol in the cytosol. biomass_pgp, encoded by BIOMASS.
- 19970 Water + 5510 gln tRNA gln + 659 glu tRNA glu + 65 his tRNA his + 413 ala tRNA ala + 208 arg tRNA arg + 240 asn tRNA asn + 660 asp tRNA asp + 45 cys tRNA cys + 434 gly tRNA gly + 217 ile tRNA ile + 274 leu tRNA leu + 217 lys tRNA lys + 92 met tRNA met + 53 phe tRNA phe + 129 pro tRNA pro + 260 ser tRNA ser + 221 thr tRNA thr + 65 trp tRNA trp + 89 tyr tRNA tyr + 148 val tRNA val + 19940 GTP -> protein + 19940 GDP + 29940 H+ + 19940 Inorganic Phosphate + 413 tRNA_ala + 208 tRNA_arg + 240 tRNA_asn + 660 tRNA_asp + 45 tRNA_cys + 5510 tRNA_gln + 659 tRNA_glu + 434 tRNA_gly + 65 tRNA_his + 217 tRNA_ile + 274 tRNA_leu + 217 tRNA_lys + 92 tRNA_met + 53 tRNA_phe + 129 tRNA_pro + 260 tRNA_ser + 221 tRNA_thr + 65 tRNA_trp + 89 tRNA_tyr + 148 tRNA_val in the cytosol. biomass_protein, encoded by BIOMASS.
- 132.928 ATP + 100 Water + 17.0717 GTP + 32.9283 UTP + 17.0717 CTP -> RNA + 100 ADP + 100 H+ + 100 Inorganic Phosphate + 100 Inorganic Diphosphate in the cytosol. biomass_rna, encoded by BIOMASS.
- 12.3556 Sulfoquinovosyldiacylglycerol n 14 1 + 1.2749 Sulfoquinovosyldiacylglycerol n 14 + 15.3309 Sulfoquinovosyldiacylglycerol n 16 + 0.925043 Sulfoquinovosyldiacylglycerol n 16 1 + 0.412858 Sulfoquinovosyldiacylglycerol n 18 + 3.82585 Sulfoquinovosyldiacylglycerol n 18 1 + 1.82523 Sulfoquinovosyldiacylglycerol n 18 2 + 0.990135 Sulfoquinovosyldiacylglycerol n 18 3 -> sulfoquinovosyldiacylglycerol in the cytosol. biomass_sqdg, encoded by BIOMASS.